Cardiolipin Biosynthesis CL(i-12:0/a-25:0/i-19:0/i-24:0) (SMP0050988, PW051896)

Organism: Homo sapiens
Category: Disease

Reactions:
1. NADH + Dihydroxyacetone phosphate + Hydrogen Ion => NAD + Glycerol 3-phosphate; enzyme: Glycerol-3-phosphate dehydrogenase [NAD(+)], cytoplasmic (GPD1)
2. Isododecanoyl-CoA + Glycerol 3-phosphate => Coenzyme A + LPA(i-12:0/0:0); enzyme: Glycerol-3-phosphate acyltransferase 1, mitochondrial (GPAM)
3. LPA(i-12:0/0:0) + Anteisopentacosanoyl-CoA => Coenzyme A + PA(i-12:0/a-25:0); enzyme: 1-acyl-sn-glycerol-3-phosphate acyltransferase epsilon (AGPAT5)
4. PA(i-12:0/a-25:0) + Cytidine triphosphate => CDP-DG(i-12:0/a-25:0) + Pyrophosphate; enzyme: Phosphatidate cytidylyltransferase 2 (CDS2); EC 2.7.7.41
5. CDP-DG(i-12:0/a-25:0) + Glycerol 3-phosphate => Cytidine monophosphate + PGP(i-12:0/a-25:0); enzyme: CDP-diacylglycerol--glycerol-3-phosphate 3-phosphatidyltransferase, mitochondrial (PGS1); EC 2.7.8.5
6. Water + PGP(i-12:0/a-25:0) => PG(i-12:0/a-25:0) + Phosphate; enzyme: Phosphatidylglycerophosphatase and protein-tyrosine phosphatase 1 (PTPMT1)
7. CDP-DG(i-19:0/i-24:0) + PG(i-12:0/a-25:0) => Cytidine monophosphate + CL(i-12:0/a-25:0/i-19:0/i-24:0); enzyme: Cardiolipin synthase (CRLS1)

Linked pathways:
Glycolysis via Dihydroxyacetone phosphate

Proteins:
Phosphatidate cytidylyltransferase 2 (CDS2, O95674); Cardiolipin synthase (CRLS1, Q9UJA2); CDP-diacylglycerol--glycerol-3-phosphate 3-phosphatidyltransferase, mitochondrial (PGS1, Q32NB8); Glycerol-3-phosphate acyltransferase 1, mitochondrial (GPAM, Q9HCL2); Glycerol-3-phosphate dehydrogenase [NAD(+)], cytoplasmic (GPD1, P21695); Phosphatidylglycerophosphatase and protein-tyrosine phosphatase 1 (PTPMT1, Q8WUK0); 1-acyl-sn-glycerol-3-phosphate acyltransferase epsilon (AGPAT5, Q9NUQ2)

Metabolites:
Anteisopentacosanoyl-CoA; CDP-DG(i-12:0/a-25:0); CDP-DG(i-19:0/i-24:0); CL(i-12:0/a-25:0/i-19:0/i-24:0); Coenzyme A; Cytidine monophosphate; Cytidine triphosphate; Dihydroxyacetone phosphate; Glycerol 3-phosphate; Hydrogen Ion; Isododecanoyl-CoA; LPA(i-12:0/0:0); NAD; NADH; PA(i-12:0/a-25:0); PG(i-12:0/a-25:0); PGP(i-12:0/a-25:0); Phosphate; Pyrophosphate; Water

Summary:
Cardiolipin (CL) is an important component of the inner mitochondrial membrane where it constitutes about 20% of the total lipid composition. It is essential for the optimal function of numerous enzymes that are involved in mitochondrial energy metabolism. (Wikipedia) Cardiolipin biosynthesis occurs mainly in the mitochondria, but there also exists an alternative synthesis route for CDP-diacylglycerol that takes place in the endoplasmic reticulum. This second route may supplement this pathway. All membrane-localized enzymes are coloured dark green in the image. First, dihydroxyacetone phosphate (or glycerone phosphate) from glycolysis is used by the cytosolic enzyme glycerol-3-phosphate dehydrogenase [NAD(+)] to synthesize sn-glycerol 3-phosphate. Second, the mitochondrial outer membrane enzyme glycerol-3-phosphate acyltransferase esterifies an acyl-group to the sn-1 position of sn-glycerol 3-phosphate to form 1-acyl-sn-glycerol 3-phosphate (lysophosphatidic acid or LPA). Third, the enzyme 1-acyl-sn-glycerol-3-phosphate acyltransferase converts LPA into phosphatidic acid (PA or 1,2-diacyl-sn-glycerol 3-phosphate) by esterifying an acyl-group to the sn-2 position of the glycerol backbone. PA is then transferred to the inner mitochondrial membrane to continue cardiolipin synthesis. Fourth, magnesium-dependent phosphatidate cytidylyltransferase catalyzes the conversion of PA into CDP-diacylglycerol. Fifth, CDP-diacylglycerol--glycerol-3-phosphate 3-phosphatidyltransferase synthesizes phosphatidylglycerophosphate (PGP). Sixth, phosphatidylglycerophosphatase and protein-tyrosine phosphatase dephosphorylates PGP to form phosphatidylglycerol (PG). Last, cardiolipin synthase catalyzes the synthesis of cardiolipin by transferring a phosphatidyl group from a second CDP-diacylglycerol to PG. It requires a divalent metal cation cofactor. Newly synthesized cardiolipins undergo remodeling, a process carried out by the enzyme tafazzin. A mutated tafazzin gene disrupts this post-synthetic remodeling and causes Barth syndrome (BTHS), an X-linked human disease (PMID: 16973164). BTHS patients seem to lack acyl specificity and consequently, many potential cardiolipin species can exist (PMID: 16226238).

References:
PMID 16678169, PMID 21173190, PMID 22409430, PMID 18238778, PMID 16460752, PMID 24549054, PMID 7772607, PMID 14702039, PMID 17974005